One subsystem of 698950.3 (emmamglass/bacterialvaginosis_interactions), a genome-scale metabolic model of Gardnerella vaginalis 284V: 12 reactions and 12 genes.
The model file names no subsystems; reactions are grouped by the subsystem or pathway that their identifiers have in BiGG, VMH, KEGG or MetaCyc, so a group may be only a fragment of its pathway.
The model names genes by KEGG entries, such as gvg:HMPREF0421_20042. These are probably homologs, not this organism's own genes.

- L-Aspartate + ATP <-> 4-Phospho-L-aspartate + ADP in the cytosol. Aspartate Kinase (EC 2.7.2.4), encoded by gvg:HMPREF0421_20042 or blo:BL0493.
- NADPH + H+ + 4-Phospho-L-aspartate <-> NADP + Phosphate + L-Aspartate4-semialdehyde in the cytosol. Aspartate-Semialdehyde Dehydrogenase (EC 1.2.1.11), encoded by gvh:HMPREF9231_1322 or kci:CKCE_0405.
- L-Homoserine + NAD <-> L-Aspartate4-semialdehyde + NADH + H+ in the cytosol. Homoserine Dehydrogenase (EC 1.1.1.3), encoded by gvg:HMPREF0421_20315.
- NADP + L-Homoserine <-> NADPH + H+ + L-Aspartate4-semialdehyde in the cytosol. Homoserine Dehydrogenase (EC 1.1.1.3), encoded by gvg:HMPREF0421_20315.
- ATP + L-Homoserine -> O-Phospho-L-homoserine + ADP + H+ in the cytosol. ATP:L-homoserine O-phosphotransferase (EC 2.7.1.39), encoded by gvg:HMPREF0421_20316 or gvg:HMPREF0421_20507.
- H2O + O-Phospho-L-homoserine -> L-Threonine + Phosphate in the cytosol. O-Phospho-L-homoserine phospho-lyase (adding water) (EC 4.2.3.1, 4.2.99.2), encoded by gvh:HMPREF9231_0704.
- phosphoserine + H2O -> L-Serine + Phosphate in the cytosol. L-O-Phosphoserine phosphohydrolase (EC 3.1.3.3), encoded by gvg:HMPREF0421_20795.
- L-Serine -> NH3 + Pyruvate in the cytosol. L-Serine Ammonia-Lyase (EC 4.2.1.13, 4.3.1.17, 4.3.1.19), encoded by gvg:HMPREF0421_20456.
- 5-10-Methylenetetrahydrofolate + H2O + Glycine <-> L-Serine + Tetrahydrofolate in the cytosol. 5,10-Methylenetetrahydrofolate:glycine hydroxymethyltransferase (EC 2.1.2.1), no gene assigned.
- L-Serine + Indoleglycerol phosphate <-> H2O + L-Tryptophan + Glyceraldehyde3-phosphate in the cytosol. L-Serine Hydro-Lyase [Adding 1-C-(Indol-3-Yl)Glycerol 3-Phosphate; L-Tryptophan And Glyceraldehyde-3-Phosphate-Forming] (EC 4.2.1.20), no gene assigned.
- Ectoine + H2O <-> (2S)-2-acetamido-4-aminobutanoate in the cytosol. R09800 (EC 3.5.4.44), encoded by rsq:Rsph17025_3177.
- Creatine + H2O -> Urea + Sarcosine in the cytosol. Creatine amidinohydrolase (EC 3.5.3.3), encoded by bph:Bphy_6284.

Subsystem: Glycine, serine and threonine metabolism